A KEGG organism pathway
Organism: Rahnella inusitata (Prokaryotes > Bacteria > Enterobacteria > Rahnella) (part 6 of 9)
The steps and any description are KEGG's general ones. This genome's genes are matched to them by orthology.

Further reactions
* Anthraniloyl-CoA <=> 2-Methylquinolin-4-ol. Anthraniloyl-CoA + 2 Malonyl-CoA <=> 2-Methylquinolin-4-ol + 3 CO2 + 3 CoA (R12049, EC 2.3.1.-). Catalysed by acyl carrier protein: I2123_06505, I2123_06510, acpP (I2123_09470), I2123_22530, I2123_25120.
* Indoleglycerol phosphate <=> Indole. Indoleglycerol phosphate <=> Indole + D-Glyceraldehyde 3-phosphate (R02340, EC 4.2.1.20). Catalysed by tryptophan synthase alpha chain: trpA; tryptophan synthase beta chain: trpB.
* Acetate <=> Acetyl-CoA. ATP + Acetate + CoA <=> AMP + Diphosphate + Acetyl-CoA (R00235, EC 6.2.1.1). Catalysed by acetyl-CoA synthetase: acs (I2123_03750).
* CO2 <=> Formate. CO2 + Hydrogen <=> Formate (R12754, EC 1.17.98.5). Catalysed by formate dehydrogenase (hydrogenase) / hydrogen-dependent carbon dioxide reductase: fdhF (I2123_07800).
* 5,10-Methylenetetrahydrofolate <=> 5-Methyltetrahydrofolate. 5-Methyltetrahydrofolate + NAD+ <=> 5,10-Methylenetetrahydrofolate + NADH + H+ (R07168, EC 1.5.1.54). Catalysed by methylenetetrahydrofolate reductase (NADH): metF (I2123_01130).
* L-4-Hydroxyphenylglycine + L-Arginine + L-Serine <=> Nocardicin G. 5 ATP + 3 L-4-Hydroxyphenylglycine + L-Arginine + L-Serine + H2O <=> 5 AMP + 5 Diphosphate + Nocardicin G + L-4-Hydroxyphenylglycyl-L-arginine (R10880). Catalysed by MbtH protein: I2123_23595.
* L-Lysine <=> Cadaverine. L-Lysine <=> Cadaverine + CO2 (R00462, EC 4.1.1.18). Catalysed by lysine decarboxylase: I2123_06380.
* 5-Aminopentanal <=> 5-Aminopentanoate. 5-Aminopentanal + NAD+ + H2O <=> 5-Aminopentanoate + NADH + H+ (R12215, EC 1.2.1.19). Catalysed by aminobutyraldehyde dehydrogenase: I2123_23205, I2123_23230.
* Thiamin monophosphate <=> Thiamine. Thiamin monophosphate + H2O <=> Thiamine + Orthophosphate (R02135, EC 3.1.3.1, 3.1.3.100). Catalysed by alkaline phosphatase: phoA; ribosome biogenesis GTPase / thiamine phosphate phosphatase: rsgA (I2123_04160).
* Starch <=> Maltodextrin. Starch + n H2O <=> (n+1) Maltodextrin (R11261, EC 3.2.1.68). Catalysed by isoamylase: glgX (I2123_12980).
* L-Threonine <=> 2-Oxobutanoate. L-Threonine <=> 2-Oxobutanoate + Ammonia (R00996, EC 4.3.1.19). Catalysed by threonine dehydratase: ilvA (I2123_00950).
* (Gal)1 (GlcNAc)2 (S)1 <=> (Gal)1 (GlcNAc)1 (S)1. G13074 + H2O <=> G01391 + N-Acetyl-D-glucosamine (R07809, EC 3.2.1.52). Catalysed by hexosaminidase: I2123_04680.
* (Gal)1 (GlcNAc)2 (S)2 <=> (Gal)1 (GlcNAc)1 (S)1. G13073 + H2O <=> G01391 + N-Acetyl-D-glucosamine 6-sulfate (R07810, EC 3.2.1.52). Catalysed by hexosaminidase: I2123_04680.
* 7,8-Dihydroneopterin 3'-triphosphate <=> 6-Pyruvoyltetrahydropterin. 7,8-Dihydroneopterin 3'-triphosphate <=> 6-Pyruvoyltetrahydropterin + Triphosphate (R04286, EC 4.2.3.12). Catalysed by 6-pyruvoyltetrahydropterin/6-carboxytetrahydropterin synthase: queD.
* N-Acetyl-D-mannosamine <=> N-Acetyl-D-mannosamine 6-phosphate. ATP + N-Acetyl-D-mannosamine <=> ADP + N-Acetyl-D-mannosamine 6-phosphate (R02705, EC 2.7.1.60). Catalysed by N-acylmannosamine kinase: I2123_21320.
* Ammonia <=> L-Glutamine. ATP + L-Glutamate + Ammonia <=> ADP + Orthophosphate + L-Glutamine (R00253, EC 6.3.1.2). Catalysed by glutamine synthetase: glnA (I2123_01750).
* (2R)-3-Sulfolactate <=> 3-Sulfopyruvate. (2R)-3-Sulfolactate + NAD+ <=> 3-Sulfopyruvate + NADH + H+ (R07136, EC 1.1.1.37). Catalysed by malate dehydrogenase: mdh.
* L-Aspartate 4-semialdehyde <=> L-2,4-Diaminobutanoate. L-Glutamate + L-Aspartate 4-semialdehyde <=> 2-Oxoglutarate + L-2,4-Diaminobutanoate (R06977, EC 2.6.1.76). Catalysed by diaminobutyrate-2-oxoglutarate transaminase: I2123_22350.
* O-Phospho-L-homoserine <=> L-Threonine. O-Phospho-L-homoserine + H2O <=> L-Threonine + Orthophosphate (R01466, EC 4.2.3.1). Catalysed by threonine synthase: thrC (I2123_20535).
* Palmitoyl-CoA <=> 3-Dehydrosphinganine. Palmitoyl-CoA + L-Serine <=> 3-Dehydrosphinganine + CoA + CO2 (R01281, EC 2.3.1.50). Catalysed by serine palmitoyltransferase: I2123_25125.
* Reduced FMN <=> FMN. Reduced FMN + NAD+ <=> FMN + NADH + H+ (R05705, EC 1.5.1.41). Catalysed by NAD(P)H-flavin reductase: fre (I2123_00455).
* 1-Dephospho-KDO2-lipid A <=> 1-PEtN-KDO2-lipid A. Phosphatidylethanolamine + 1-Dephospho-KDO2-lipid A <=> Diacylglycerol + 1-PEtN-KDO2-lipid A (R12202, EC 2.7.8.43). Catalysed by lipid A ethanolaminephosphotransferase: I2123_14125.
* L-Serine <=> Pyruvate. L-Serine <=> Pyruvate + Ammonia (R00220, EC 4.3.1.17, 4.3.1.19). Catalysed by L-serine dehydratase: I2123_09795, I2123_20800; threonine dehydratase: ilvA.
* 8-Amino-7-(carboxyamino)nonanoate <=> Dethiobiotin. 8-Amino-7-(carboxyamino)nonanoate + ATP <=> Dethiobiotin + ADP + Orthophosphate (R12934, EC 6.3.3.3). Catalysed by dethiobiotin synthetase: bioD.
* UDP-N-acetyl-2-amino-2-deoxy-D-glucuronate <=> UDP-2-acetamido-2-deoxy-alpha-D-ribo-hex-3-uluronate. UDP-N-acetyl-2-amino-2-deoxy-D-glucuronate + NAD+ <=> UDP-2-acetamido-2-deoxy-alpha-D-ribo-hex-3-uluronate + NADH + H+ (R10140, EC 1.1.1.335). Catalysed by UDP-N-acetyl-2-amino-2-deoxyglucuronate dehydrogenase: I2123_07930.
* Decaprenol phosphate + UDP-N-acetyl-D-glucosamine <=> GlcNAc-pyrophosphoryldecaprenol. UDP-N-acetyl-D-glucosamine + Decaprenol phosphate <=> UMP + GlcNAc-pyrophosphoryldecaprenol (R12075, EC 2.7.8.35). Catalysed by UDP-GlcNAc:undecaprenyl-phosphate/decaprenyl-phosphate GlcNAc-1-phosphate transferase: wecA (I2123_00905), wecA (I2123_15035).
* GDP-mannose <=> GDP-4-dehydro-6-deoxy-D-mannose. GDP-mannose <=> GDP-4-dehydro-6-deoxy-D-mannose + H2O (R00888, EC 4.2.1.47). Catalysed by GDPmannose 4,6-dehydratase: I2123_19625.
* 1D-myo-Inositol 3-phosphate <=> myo-Inositol. 1D-myo-Inositol 3-phosphate + H2O <=> myo-Inositol + Orthophosphate (R01187, EC 3.1.3.25). Catalysed by myo-inositol-1(or 4)-monophosphatase: suhB (I2123_07125), I2123_21835.
* (S)-Malate <=> Pyruvate + CO2. (S)-Malate + NADP+ <=> Pyruvate + CO2 + NADPH + H+ (R00216, EC 1.1.1.40). Catalysed by malate dehydrogenase (oxaloacetate-decarboxylating)(NADP+): maeB (I2123_07405).
* sn-Glycerol 3-phosphate <=> 1-Acyl-sn-glycerol 3-phosphate. sn-Glycerol 3-phosphate + Acyl-CoA <=> 1-Acyl-sn-glycerol 3-phosphate + CoA (R00851, EC 2.3.1.15). Catalysed by glycerol-3-phosphate O-acyltransferase: plsB (I2123_00120).
* 1-Acyl-sn-glycerol 3-phosphate <=> Phosphatidate. Phosphatidate + CoA <=> 1-Acyl-sn-glycerol 3-phosphate + Acyl-CoA (R02241, EC 2.3.1.51). Catalysed by 1-acyl-sn-glycerol-3-phosphate acyltransferase: I2123_05175.
* (S)-1-Pyrroline-5-carboxylate <=> L-Proline. L-Proline + NAD+ <=> (S)-1-Pyrroline-5-carboxylate + NADH + H+ (R01248, EC 1.5.1.2). Catalysed by pyrroline-5-carboxylate reductase: I2123_19540.
* L-Lysine <=> N6-Hydroxy-L-lysine. L-Lysine + Oxygen + NADPH + H+ <=> N6-Hydroxy-L-lysine + NADP+ + H2O (R00448, EC 1.14.13.59). Catalysed by lysine N6-hydroxylase: I2123_19285.
* 1,6-Anhydro-N-acetyl-beta-muramate <=> N-Acetylmuramic acid 6-phosphate. ATP + 1,6-Anhydro-N-acetyl-beta-muramate + H2O <=> ADP + N-Acetylmuramic acid 6-phosphate (R12755, EC 2.7.1.170). Catalysed by anhydro-N-acetylmuramic acid kinase: anmK (I2123_10540).
* Prephenate <=> L-Arogenate. Oxaloacetate + L-Arogenate <=> L-Aspartate + Prephenate (R01731, EC 2.6.1.57). Catalysed by aromatic-amino-acid transaminase: I2123_00045.
* alpha-D-Glucose 6-phosphate <=> D-Glucose 1-phosphate. D-Glucose 1-phosphate <=> alpha-D-Glucose 6-phosphate (R00959, EC 5.4.2.2). Catalysed by phosphoglucomutase: pgm.
* Pectin <=> Pectate. Pectin + n H2O <=> n Methanol + Pectate (R02362, EC 3.1.1.11). Catalysed by pectinesterase: I2123_17180.
* L-Ornithine <=> D-Ornithine (R00672, EC 5.1.1.10). Catalysed by amino-acid racemase: I2123_07705.
* L-Arogenate <=> L-Phenylalanine. L-Arogenate <=> L-Phenylalanine + H2O + CO2 (R00691, EC 4.2.1.51, 4.2.1.91). Catalysed by cyclohexadienyl dehydratase: I2123_00065; chorismate mutase / prephenate dehydratase: pheA.
* L-Ornithine <=> Putrescine. L-Ornithine <=> Putrescine + CO2 (R00670, EC 4.1.1.17). Catalysed by ornithine decarboxylase: speF (I2123_19615).
* UDP-glucuronate <=> UDP-D-galacturonate (R01385, EC 5.1.3.6). Catalysed by UDP-glucuronate 4-epimerase: I2123_14695.
* Hexadecanoic acid <=> Palmitoyl-CoA. ATP + Hexadecanoic acid + CoA <=> AMP + Palmitoyl-CoA + Diphosphate (R01280, EC 6.2.1.3). Catalysed by long-chain-fatty-acid---CoA ligase: fadD (I2123_11560), I2123_20265.
* Ubiquinone + NADH + H+ => Ubiquinol + NAD+. Ubiquinone + NADH + H+ + 4 H+ <=> Ubiquinol + NAD+ + 4 H+ (R11945, EC 7.1.1.2). Catalysed by NADH-quinone oxidoreductase subunit A: I2123_08320; NADH-quinone oxidoreductase subunit B: I2123_08325; NADH-quinone oxidoreductase subunit E: nuoE (I2123_08335); NADH-quinone oxidoreductase subunit F: nuoF (I2123_08340); NADH-quinone oxidoreductase subunit G: nuoG (I2123_08345); NADH-quinone oxidoreductase subunit H: nuoH (I2123_08350); NADH-quinone oxidoreductase subunit I: nuoI (I2123_08355); NADH-quinone oxidoreductase subunit J: nuoJ (I2123_08360); NADH-quinone oxidoreductase subunit K: nuoK (I2123_08365); NADH-quinone oxidoreductase subunit L: nuoL (I2123_08370); NADH-quinone oxidoreductase subunit M: nuoM (I2123_08375); NADH-quinone oxidoreductase subunit N: nuoN (I2123_08380); NADH-quinone oxidoreductase subunit C/D: nuoC (I2123_08330).
* D-Ribose 5-phosphate <=> 5-Phospho-alpha-D-ribose 1-diphosphate. ATP + D-Ribose 5-phosphate <=> AMP + 5-Phospho-alpha-D-ribose 1-diphosphate (R01049, EC 2.7.6.1). Catalysed by ribose-phosphate pyrophosphokinase: prs (I2123_13145).
* 2-Oxoadipate <=> Glutaryl-CoA. 2-Oxoadipate + CoA + NAD+ <=> Glutaryl-CoA + CO2 + NADH + H+ (R01933, EC 1.2.1.-). Catalysed by dihydrolipoyl dehydrogenase: lpdA; 2-oxoglutarate dehydrogenase E2 component (dihydrolipoamide succinyltransferase): odhB.
* Cadaverine <=> N-Hydroxycadaverine. Cadaverine + FADH2 + Oxygen <=> N-Hydroxycadaverine + FAD + H2O (R13598, EC 1.14.13.-). Catalysed by putrescine/cadaverine/1,3-diaminopropane N-hydroxylase: I2123_11510.
* Malonyl-[acyl-carrier protein] + Hexadecanoyl-[acp] <=> 3-Oxostearoyl-[acp]. Hexadecanoyl-[acp] + Malonyl-[acyl-carrier protein] <=> 3-Oxostearoyl-[acp] + Acyl-carrier protein + CO2 (R07762, EC 2.3.1.179, 2.3.1.41). Catalysed by 3-oxoacyl-[acyl-carrier-protein] synthase I: I2123_06555, fabB; 3-oxoacyl-[acyl-carrier-protein] synthase II: fabF, I2123_06570, I2123_22520.
* 3-Oxostearoyl-[acp] <=> (3R)-3-Hydroxyoctadecanoyl-[acyl-carrier protein]. 3-Oxostearoyl-[acp] + NADPH + H+ <=> (3R)-3-Hydroxyoctadecanoyl-[acyl-carrier protein] + NADP+ (R07763, EC 1.1.1.100). Catalysed by 3-oxoacyl-[acyl-carrier protein] reductase: I2123_00050, fabG, I2123_12395, I2123_21910.
* (3R)-3-Hydroxyoctadecanoyl-[acyl-carrier protein] <=> (2E)-Octadecenoyl-[acp]. (3R)-3-Hydroxyoctadecanoyl-[acyl-carrier protein] <=> (2E)-Octadecenoyl-[acp] + H2O (R07764, EC 2.3.1.-, 4.2.1.-). Catalysed by 3-hydroxyacyl-[acyl-carrier-protein] dehydratase: fabZ.
* Octanoic acid <=> [Lipoyl-carrier protein E2]-N6-octanoyl-L-lysine. ATP + Octanoic acid + Lipoyl-carrier protein E2 <=> [Lipoyl-carrier protein E2]-N6-octanoyl-L-lysine + AMP + Diphosphate (R12429, EC 6.3.1.20). Catalysed by lipoate---protein ligase: I2123_10315.
* Retinol <=> Retinal. Retinol + NAD+ <=> Retinal + NADH + H+ (R02124, EC 1.1.1.1). Catalysed by S-(hydroxymethyl)glutathione dehydrogenase / alcohol dehydrogenase: I2123_22400, frmA (I2123_24905).
* CoA <=> Acyl-carrier protein. CoA + Apo-[acyl-carrier protein] <=> Adenosine 3',5'-bisphosphate + Acyl-carrier protein (R01625, EC 2.7.8.7). Catalysed by holo-[acyl-carrier protein] synthase: I2123_19065; enterobactin synthetase component D / holo-[acyl-carrier protein] synthase: I2123_23540.
* Acyl-carrier protein <=> Pantetheine 4'-phosphate. Acyl-carrier protein + H2O <=> Pantetheine 4'-phosphate + Apo-[acyl-carrier protein] (R01623, EC 3.1.4.14). Catalysed by acyl carrier protein phosphodiesterase: I2123_18865.
* Pantetheine 4'-phosphate <=> Dephospho-CoA. Dephospho-CoA + H2O <=> Pantetheine 4'-phosphate + AMP (R03036, EC 3.6.1.9). Catalysed by nucleoside triphosphate diphosphatase: mazG (I2123_05285).
* (S)-3-Hydroxybutanoyl-CoA <=> (R)-3-Hydroxybutanoyl-CoA (R03276, EC 5.1.2.3). Catalysed by 3-hydroxyacyl-CoA dehydrogenase / enoyl-CoA hydratase / 3-hydroxybutyryl-CoA epimerase: fadJ; 3-hydroxyacyl-CoA dehydrogenase / enoyl-CoA hydratase / 3-hydroxybutyryl-CoA epimerase / enoyl-CoA isomerase: fadB.
* Crotonoyl-CoA <=> Butanoyl-CoA. Butanoyl-CoA + NAD+ <=> Crotonoyl-CoA + NADH + H+ (R01171, EC 1.3.1.44). Catalysed by enoyl-[acyl-carrier protein] reductase / trans-2-enoyl-CoA reductase (NAD+): I2123_23630.
* 3-Oxopropanoate <=> beta-Alanine. beta-Alanine + 2-Oxoglutarate <=> 3-Oxopropanoate + L-Glutamate (R00908, EC 2.6.1.19). Catalysed by 4-aminobutyrate aminotransferase: I2123_23840.
* Propanoyl-CoA <=> Propanoyl phosphate. Propanoyl-CoA + Orthophosphate <=> Propanoyl phosphate + CoA (R00921, EC 2.3.1.8). Catalysed by phosphate acetyltransferase: pta.
* Propanoyl-CoA <=> 2-Methylacetoacetyl-CoA. Propanoyl-CoA + Acetyl-CoA <=> CoA + 2-Methylacetoacetyl-CoA (R00927, EC 2.3.1.16). Catalysed by acetyl-CoA acyltransferase: fadA, fadI.
* 2,5-Dichloro-4-oxohex-2-enedioate <=> 2,5-Dichloro-carboxymethylenebut-2-en-4-olide. 2,5-Dichloro-carboxymethylenebut-2-en-4-olide + H2O <=> 2,5-Dichloro-4-oxohex-2-enedioate (R06835, EC 3.1.1.45). Catalysed by carboxymethylenebutenolidase: I2123_00530, I2123_07915.
* Fumarate <=> L-Aspartate. L-Aspartate <=> Fumarate + Ammonia (R00490, EC 4.3.1.1). Catalysed by aspartate ammonia-lyase: aspA (I2123_04065).
* L-Glutamate <=> L-Glutamine. L-Glutamine + H2O <=> L-Glutamate + Ammonia (R00256, EC 3.5.1.2, 6.3.5.5). Catalysed by glutaminase: glsB (I2123_19570); carbamoyl-phosphate synthase large subunit: carB; carbamoyl-phosphate synthase small subunit: carA.
* 2-Oxoglutaramate <=> 2-Oxoglutarate. 2-Oxoglutaramate + H2O <=> 2-Oxoglutarate + Ammonia (R00269, EC 3.5.1.3). Catalysed by omega-amidase: I2123_06750.
* L-Glutamate <=> D-Glutamate (R00260, EC 5.1.1.3). Catalysed by glutamate racemase: murI (I2123_01055).
* 2-Oxoglutarate <=> L-Glutamate. 2 L-Glutamate + NADP+ <=> L-Glutamine + 2-Oxoglutarate + NADPH + H+ (R00114, EC 1.4.1.13). Catalysed by glutamate synthase (NADPH) large chain: gltB; glutamate synthase (NADPH) small chain: I2123_21315.
* L-Glutamate <=> (S)-1-Pyrroline-5-carboxylate. (S)-1-Pyrroline-5-carboxylate + NAD+ + 2 H2O <=> L-Glutamate + NADH + H+ (R00707, EC 1.2.1.88). Catalysed by RHH-type transcriptional regulator, proline utilization regulon repressor / proline dehydrogenase / delta 1-pyrroline-5-carboxylate dehydrogenase: putA.
* 2-Hydroxy-3-oxopropanoate <=> 2-Dehydro-3-deoxy-D-glucarate. 2-Hydroxy-3-oxopropanoate + Pyruvate <=> 2-Dehydro-3-deoxy-D-glucarate (R03277, EC 4.1.2.20). Catalysed by 2-dehydro-3-deoxyglucarate aldolase: garL (I2123_05245).
* Glyoxylate <=> Glycolate. Glycolate + NADP+ <=> Glyoxylate + NADPH + H+ (R00465, EC 1.1.1.79). Catalysed by glyoxylate/hydroxypyruvate/2-ketogluconate reductase: ghrB; glyoxylate/hydroxypyruvate reductase: ghrA.
* (4R)-4-Hydroxy-2-oxoglutarate <=> L-erythro-4-Hydroxyglutamate. L-erythro-4-Hydroxyglutamate + 2-Oxoglutarate <=> (4R)-4-Hydroxy-2-oxoglutarate + L-Glutamate (R05052, EC 2.6.1.1). Catalysed by aspartate aminotransferase: I2123_16390.
* L-erythro-4-Hydroxyglutamate <=> L-1-Pyrroline-3-hydroxy-5-carboxylate. L-1-Pyrroline-3-hydroxy-5-carboxylate + NAD+ + 2 H2O <=> L-erythro-4-Hydroxyglutamate + NADH + H+ (R04444, EC 1.2.1.88). Catalysed by RHH-type transcriptional regulator, proline utilization regulon repressor / proline dehydrogenase / delta 1-pyrroline-5-carboxylate dehydrogenase: putA.
* L-erythro-4-Hydroxyglutamate <=> L-1-Pyrroline-3-hydroxy-5-carboxylate. L-1-Pyrroline-3-hydroxy-5-carboxylate + NADP+ + 2 H2O <=> L-erythro-4-Hydroxyglutamate + NADPH + H+ (R04445, EC 1.2.1.88). Catalysed by RHH-type transcriptional regulator, proline utilization regulon repressor / proline dehydrogenase / delta 1-pyrroline-5-carboxylate dehydrogenase: putA.
* L-erythro-4-Hydroxyglutamate <=> L-4-Hydroxyglutamate semialdehyde. L-erythro-4-Hydroxyglutamate + NADH + H+ <=> L-4-Hydroxyglutamate semialdehyde + NAD+ + H2O (R05051, EC 1.2.1.88). Catalysed by RHH-type transcriptional regulator, proline utilization regulon repressor / proline dehydrogenase / delta 1-pyrroline-5-carboxylate dehydrogenase: putA.
* (4R)-4-Hydroxy-2-oxoglutarate <=> L-erythro-4-Hydroxyglutamate. D-Aspartate + (4R)-4-Hydroxy-2-oxoglutarate <=> Oxaloacetate + L-erythro-4-Hydroxyglutamate (R05053, EC 2.6.1.21). Catalysed by D-alanine transaminase: I2123_11655.
* Glycolaldehyde <=> Glycolate. Glycolaldehyde + NAD+ + H2O <=> Glycolate + NADH + H+ (R01333, EC 1.2.1.21). Catalysed by lactaldehyde dehydrogenase / glycolaldehyde dehydrogenase: aldA (I2123_23465).
* Pyridoxine <=> Pyridoxine phosphate. ATP + Pyridoxine <=> ADP + Pyridoxine phosphate (R01909, EC 2.7.1.35). Catalysed by pyridoxine kinase: pdxY (I2123_10560).
* Glycine <=> L-2-Amino-3-oxobutanoic acid. Acetyl-CoA + Glycine <=> CoA + L-2-Amino-3-oxobutanoic acid (R00371, EC 2.3.1.29). Catalysed by glycine C-acetyltransferase: I2123_01320.
* Glycine <=> L-Threonine. L-Threonine <=> Glycine + Acetaldehyde (R00751, EC 4.1.2.48). Catalysed by threonine aldolase: ltaE (I2123_16660).
* L-Threonine <=> L-2-Amino-3-oxobutanoic acid. L-Threonine + NAD+ <=> L-2-Amino-3-oxobutanoic acid + NADH + H+ (R01465, EC 1.1.1.103). Catalysed by threonine 3-dehydrogenase: tdh (I2123_01315).
* Ammonia <=> Hydroxylamine. Ammonia + NAD+ + H2O <=> Hydroxylamine + NADH + H+ (R00143, EC 1.7.99.1). Catalysed by hydroxylamine reductase: hcp (I2123_16645).
* Carbamoyl phosphate + Oxamate <=> Oxalureate. Carbamoyl phosphate + Oxamate <=> Orthophosphate + Oxalureate (R02937, EC 2.1.3.5). Catalysed by oxamate carbamoyltransferase: I2123_06650.
* Pyruvate <=> (S)-Lactate. (S)-Lactate + 2 Ferricytochrome c <=> Pyruvate + 2 Ferrocytochrome c + 2 H+ (R00196, EC 1.1.2.3). Catalysed by L-lactate dehydrogenase (cytochrome): lldD (I2123_23940).
* Acetate <=> Acetyl adenylate. ATP + Acetate <=> Diphosphate + Acetyl adenylate (R00316, EC 6.2.1.1). Catalysed by acetyl-CoA synthetase: acs.
* Acetyl adenylate <=> Acetyl-CoA. Acetyl adenylate + CoA <=> AMP + Acetyl-CoA (R00236, EC 6.2.1.1). Catalysed by acetyl-CoA synthetase: acs.
* Acetaldehyde <=> Acetate. Acetaldehyde + NADP+ + H2O <=> Acetate + NADPH + H+ (R00711, EC 1.2.1.-). Catalysed by aldehyde dehydrogenase: I2123_02270.
* Methylphosphonate <=> alpha-D-Ribose 1-methylphosphonate 5-triphosphate. ATP + Methylphosphonate <=> alpha-D-Ribose 1-methylphosphonate 5-triphosphate + Adenine (R10185, EC 2.7.8.37). Catalysed by alpha-D-ribose 1-methylphosphonate 5-triphosphate synthase subunit PhnL: phnL (I2123_04615); alpha-D-ribose 1-methylphosphonate 5-triphosphate synthase subunit PhnI: I2123_04630; alpha-D-ribose 1-methylphosphonate 5-triphosphate synthase subunit PhnH: phnH (I2123_04635); alpha-D-ribose 1-methylphosphonate 5-triphosphate synthase subunit PhnG: phnG (I2123_04640).
* alpha-D-Ribose 1-methylphosphonate 5-triphosphate <=> alpha-D-Ribose 1-methylphosphonate 5-phosphate. alpha-D-Ribose 1-methylphosphonate 5-triphosphate + H2O <=> alpha-D-Ribose 1-methylphosphonate 5-phosphate + Diphosphate (R10186, EC 3.6.1.63). Catalysed by alpha-D-ribose 1-methylphosphonate 5-triphosphate diphosphatase: phnM (I2123_04610).
* alpha-D-Ribose 1-methylphosphonate 5-phosphate <=> alpha-D-Ribose 1,2-cyclic phosphate 5-phosphate. alpha-D-Ribose 1-methylphosphonate 5-phosphate + S-Adenosyl-L-methionine + Reduced acceptor <=> alpha-D-Ribose 1,2-cyclic phosphate 5-phosphate + Methane + L-Methionine + 5'-Deoxyadenosine + Acceptor (R10204, EC 4.7.1.1). Catalysed by alpha-D-ribose 1-methylphosphonate 5-phosphate C-P lyase: I2123_04625.
* D-Ribose 1,5-bisphosphate <=> 5-Phospho-alpha-D-ribose 1-diphosphate. D-Ribose 1,5-bisphosphate + ATP <=> 5-Phospho-alpha-D-ribose 1-diphosphate + ADP (R06836, EC 2.7.4.23). Catalysed by ribose 1,5-bisphosphokinase: phnN (I2123_04605).
* Methylglyoxal <=> Pyruvate. Methylglyoxal + NAD+ + H2O <=> Pyruvate + NADH + H+ (R00203, EC 1.2.1.22). Catalysed by lactaldehyde dehydrogenase / glycolaldehyde dehydrogenase: aldA.
* Acetyl phosphate <=> Acetate. Acetyl phosphate + H2O <=> Acetate + Orthophosphate (R00317, EC 3.6.1.7). Catalysed by acylphosphatase: yccX (I2123_16225).
* Pyruvate <=> Acetyl-CoA. Acetyl-CoA + Formate <=> CoA + Pyruvate (R00212, EC 2.3.1.54). Catalysed by formate C-acetyltransferase: pflB (I2123_16520).
* Pyruvate <=> (S)-Lactate. (S)-Lactate + NAD+ <=> Pyruvate + NADH + H+ (R00703, EC 1.1.1.27). Catalysed by L-lactate dehydrogenase: I2123_18185.
* Pyruvate <=> (R)-Lactate. (R)-Lactate + NAD+ <=> Pyruvate + NADH + H+ (R00704, EC 1.1.1.28). Catalysed by D-lactate dehydrogenase (quinone): dld (I2123_08670); D-lactate dehydrogenase: I2123_12460.
* Pyruvate <=> L-Cysteine. L-Cysteine + H2O <=> Hydrogen sulfide + Pyruvate + Ammonia (R00782, EC 4.4.1.13). Catalysed by cysteine-S-conjugate beta-lyase: metC; cysteine-S-conjugate beta-lyase: I2123_12595, I2123_15565.
* L-Cystine <=> Thiocysteine. L-Cystine + H2O <=> Pyruvate + Ammonia + Thiocysteine (R02408, EC 4.4.1.13). Catalysed by cysteine-S-conjugate beta-lyase: metC; cysteine-S-conjugate beta-lyase: I2123_12595, I2123_15565.
* L-Cysteate <=> 3-Sulfopyruvate. L-Cysteate + 2-Oxoglutarate <=> 3-Sulfopyruvate + L-Glutamate (R02433, EC 2.6.1.1). Catalysed by aspartate aminotransferase: I2123_16390.
* Pyruvate <=> D-Alanine. D-Alanine + 2-Oxoglutarate <=> Pyruvate + D-Glutamate (R01148, EC 2.6.1.21). Catalysed by D-alanine transaminase: I2123_11655.
* D-Alanine <=> D-Alanyl-D-alanine. ATP + 2 D-Alanine <=> ADP + Orthophosphate + D-Alanyl-D-alanine (R01150, EC 6.3.2.4). Catalysed by D-alanine-D-alanine ligase: ddlA (I2123_08710), I2123_20190.
* Pyruvate <=> D-Alanine. D-Amino acid + Pyruvate <=> 2-Oxo acid + D-Alanine (R01344, EC 2.6.1.21). Catalysed by D-alanine transaminase: I2123_11655.
* Pyruvate <=> Mercaptopyruvate. Mercaptopyruvate + Thioredoxin <=> Hydrogen sulfide + Pyruvate + Thioredoxin disulfide (R03105, EC 2.8.1.2). Catalysed by thiosulfate/3-mercaptopyruvate sulfurtransferase: sseA (I2123_18990).
* L-Cysteine <=> D-Cysteine (R00903, EC 5.1.1.10). Catalysed by amino-acid racemase: I2123_07705.
* D-Cysteine <=> Pyruvate. D-Cysteine + H2O <=> Hydrogen sulfide + Ammonia + Pyruvate (R01874, EC 4.4.1.15). Catalysed by D-cysteine desulfhydrase: I2123_11355.
* Pyruvate <=> Acetate. Pyruvate + Ubiquinone + H2O <=> Acetate + Ubiquinol + CO2 (R03145, EC 1.2.5.1). Catalysed by pyruvate dehydrogenase (quinone): poxB (I2123_16655).
* 3-Sulfinylpyruvate <=> 3-Sulfino-L-alanine. 3-Sulfino-L-alanine + 2-Oxoglutarate <=> 3-Sulfinylpyruvate + L-Glutamate (R02619, EC 2.6.1.1). Catalysed by aspartate aminotransferase: I2123_16390.
* L-Cysteine + [Enzyme]-cysteine <=> [Enzyme]-S-sulfanylcysteine. [Enzyme]-cysteine + L-Cysteine <=> [Enzyme]-S-sulfanylcysteine + L-Alanine (R07460, EC 2.8.1.7). Catalysed by cysteine desulfurase: I2123_07140.
* Pyruvate <=> (R)-Lactate. (R)-Lactate + Quinone <=> Pyruvate + Hydroquinone (R11591, EC 1.1.5.12). Catalysed by D-lactate dehydrogenase (quinone): dld.
* Mercaptopyruvate <=> L-Cysteine. L-Cysteine + 2-Oxoglutarate <=> Mercaptopyruvate + Glutamate (R00896, EC 2.6.1.1). Catalysed by aspartate aminotransferase: I2123_16390.
* Phosphoenolpyruvate <=> Pyruvate. Nucleoside triphosphate + Pyruvate <=> NDP + Phosphoenolpyruvate (R02320, EC 2.7.1.40). Catalysed by pyruvate kinase: pykF, pyk.
* Oxaloacetate <=> L-Aspartate. L-Aspartate + H2O + Oxygen <=> Oxaloacetate + Ammonia + Hydrogen peroxide (R00357, EC 1.4.3.16). Catalysed by L-aspartate oxidase: nadB.
* 2-Oxoglutarate <=> Succinyl-CoA. 2-Oxoglutarate + CoA + NAD+ <=> Succinyl-CoA + CO2 + NADH + H+ (R08549, EC 1.2.1.105). Catalysed by 2-oxoglutarate dehydrogenase E1 component: sucA; dihydrolipoyl dehydrogenase: lpdA; 2-oxoglutarate dehydrogenase E2 component (dihydrolipoamide succinyltransferase): odhB.
* D-Glutamate <=> D-Glutamine. D-Glutamine + H2O <=> D-Glutamate + Ammonia (R01579, EC 3.5.1.2). Catalysed by glutaminase: glsB.
* L-Glutamine <=> D-Glutamine (R00579, EC 5.1.1.10). Catalysed by amino-acid racemase: I2123_07705.
* 2-Methylprop-2-enoyl-CoA <=> (S)-3-Hydroxyisobutyryl-CoA. 2-Methylprop-2-enoyl-CoA + H2O <=> (S)-3-Hydroxyisobutyryl-CoA (R04224, EC 4.2.1.17). Catalysed by 3-hydroxyacyl-CoA dehydrogenase / enoyl-CoA hydratase / 3-hydroxybutyryl-CoA epimerase: fadJ; 3-hydroxyacyl-CoA dehydrogenase / enoyl-CoA hydratase / 3-hydroxybutyryl-CoA epimerase / enoyl-CoA isomerase: fadB.
* (S)-3-Hydroxyisobutyrate <=> (S)-Methylmalonate semialdehyde. (S)-3-Hydroxyisobutyrate + NAD+ <=> (S)-Methylmalonate semialdehyde + NADH + H+ (R05066, EC 1.1.1.31). Catalysed by 3-hydroxyisobutyrate dehydrogenase: I2123_12865.
* (9Z,12Z,15Z)-Octadecatrienoic acid <=> Phosphatidylcholine. Phosphatidylcholine + H2O <=> 1-Acyl-sn-glycero-3-phosphocholine + (9Z,12Z,15Z)-Octadecatrienoic acid (R07859, EC 3.1.1.4). Catalysed by phospholipase A1/A2: pldA (I2123_00755).
* (9Z,12Z,15Z)-Octadecatrienoic acid <=> Phosphatidylcholine. Phosphatidylcholine + H2O <=> 2-Acyl-sn-glycero-3-phosphocholine + (9Z,12Z,15Z)-Octadecatrienoic acid (R07860, EC 3.1.1.32). Catalysed by phospholipase A1/A2: pldA.
* D-Phenylalanine <=> Phenylpyruvate. D-Phenylalanine + H2O + Quinone <=> Phenylpyruvate + Ammonia + Hydroquinone (R01374, EC 1.4.5.1). Catalysed by D-amino-acid dehydrogenase: I2123_11895.
* D-Phenylalanine <=> Phenylpyruvate. D-Phenylalanine + 2-Oxoglutarate <=> Phenylpyruvate + D-Glutamate (R01582, EC 2.6.1.21). Catalysed by D-alanine transaminase: I2123_11655.
* 3-Fumarylpyruvate <=> Fumarate + Pyruvate. 3-Fumarylpyruvate + H2O <=> Fumarate + Pyruvate (R01085, EC 3.7.1.20). Catalysed by fumarylpyruvate hydrolase: I2123_15135.
* L-Phenylalanine <=> N-Acetyl-L-phenylalanine. Acetyl-CoA + L-Phenylalanine <=> CoA + N-Acetyl-L-phenylalanine (R00693, EC 2.3.1.53). Catalysed by L-phenylalanine/L-methionine N-acetyltransferase: I2123_02885.
* L-Phenylalanine <=> 2-Phenylacetamide. L-Phenylalanine + Oxygen <=> 2-Phenylacetamide + CO2 (R00698, EC 1.11.1.21). Catalysed by catalase-peroxidase: katG (I2123_14335).
* Mandelonitrile <=> Prunasin. Prunasin + H2O <=> Mandelonitrile + D-Glucose (R02558, EC 3.2.1.21). Catalysed by beta-glucosidase: bglX (I2123_04725), I2123_11400; beta-glucosidase: I2123_15910.
* Prunasin <=> Amygdalin. Prunasin + D-Glucose <=> Amygdalin + H2O (R02985, EC 3.2.1.21). Catalysed by beta-glucosidase: bglX, I2123_11400; beta-glucosidase: I2123_15910.
* Isoquercitrin <=> Rutin. Rutin + H2O <=> Isoquercitrin + beta-L-Rhamnose (R13063, EC 3.2.1.40). Catalysed by alpha-L-rhamnosidase: I2123_12430.
* Quercetin <=> Isoquercitrin. Isoquercitrin + H2O <=> Quercetin + beta-D-Glucose (R13065, EC 3.2.1.21). Catalysed by beta-glucosidase: bglX, I2123_11400; beta-glucosidase: I2123_15910.
* 4-Coumaryl alcohol <=> p-Hydroxyphenyl lignin (R04007, EC 1.11.1.21). Catalysed by catalase-peroxidase: katG.
* Coniferyl alcohol <=> Guaiacyl lignin (R02596, EC 1.11.1.21). Catalysed by catalase-peroxidase: katG.
* Sinapyl alcohol <=> Syringyl lignin (R03919, EC 1.11.1.21). Catalysed by catalase-peroxidase: katG.
* Itaconate <=> Itaconyl-CoA. ATP + Itaconate + CoA <=> ADP + Orthophosphate + Itaconyl-CoA (R02404, EC 6.2.1.5). Catalysed by succinyl-CoA synthetase alpha subunit: sucD; succinyl-CoA synthetase beta subunit: sucC.
* Glycerone phosphate <=> Methylglyoxal. Glycerone phosphate <=> Methylglyoxal + Orthophosphate (R01016, EC 4.2.3.3). Catalysed by methylglyoxal synthase: mgsA (I2123_16250).
* D-Ribulose 5-phosphate <=> D-Ribulose. ATP + D-Ribulose <=> ADP + D-Ribulose 5-phosphate (R01526, EC 2.7.1.16, 2.7.1.47). Catalysed by L-ribulokinase: I2123_12555; D-ribulokinase: I2123_15965.
* GTP <=> GMP. GTP + H2O <=> GMP + Diphosphate (R00426, EC 3.6.1.9). Catalysed by nucleoside triphosphate diphosphatase: mazG.
* GTP <=> Guanosine 3'-diphosphate 5'-triphosphate. ATP + GTP <=> AMP + Guanosine 3'-diphosphate 5'-triphosphate (R00429, EC 2.7.6.5). Catalysed by GTP pyrophosphokinase: relA (I2123_05275); GTP diphosphokinase / guanosine-3',5'-bis(diphosphate) 3'-diphosphatase: spoT (I2123_01690).
* Guanosine 3'-diphosphate 5'-triphosphate <=> Guanosine 3',5'-bis(diphosphate). Guanosine 3'-diphosphate 5'-triphosphate + H2O <=> Guanosine 3',5'-bis(diphosphate) + Orthophosphate (R03409, EC 3.6.1.11, 3.6.1.40). Catalysed by exopolyphosphatase / guanosine-5'-triphosphate,3'-diphosphate pyrophosphatase: gppA (I2123_00925), I2123_17840, ppx (I2123_18345).
* Guanosine 3',5'-bis(diphosphate) <=> GDP. Guanosine 3',5'-bis(diphosphate) + H2O <=> GDP + Diphosphate (R00336, EC 3.1.7.2). Catalysed by GTP diphosphokinase / guanosine-3',5'-bis(diphosphate) 3'-diphosphatase: spoT.
* GDP <=> GTP. GTP + Pyruvate <=> GDP + Phosphoenolpyruvate (R00430, EC 2.7.1.40). Catalysed by pyruvate kinase: pykF, pyk.
* GTP <=> 3',5'-Cyclic GMP. GTP <=> 3',5'-Cyclic GMP + Diphosphate (R00434, EC 4.6.1.1). Catalysed by adenylate cyclase, class 1: I2123_00810.

This pathway is Metabolic pathways - Rahnella inusitata.
KEGG pathway riu01100
